Lipoic acid metabolism in Bowdeniella nasicola
Subsystem of 208480.4 (emmamglass/ProbioticsAndWomensHealth), a genome-scale metabolic model of Bowdeniella nasicola. It holds 3 reactions and 2 genes.
The model file names no subsystems; reactions are grouped by the subsystem or pathway that their identifiers have in BiGG, VMH, KEGG or MetaCyc, so a group may be only a fragment of its pathway.
The model names genes by KEGG entries, such as rtc:APU90_00900. These are probably homologs, not this organism's own genes.

1. octanoyl-[acp]:protein N6-octanoyltransferase (rxn07580_c), EC 2.3.1.181
   Apoprotein + Octanoyl-ACP <-> Protein N6-(octanoyl)lysine + H+ + ACP  (cytosol)
   Genes: rtc:APU90_00900

2. ATP:lipoate adenylyltransferase (rxn15699_c), EC 2.7.7.63
   (R)-Lipoic acid + ATP -> PPi + Lipoyl-AMP  (cytosol)
   Genes: gez:FE251_04470

3. rxn07585 (rxn07585_c), EC 2.7.7.63
   Lipoyl-AMP + Apoprotein <-> AMP + 2 H+ + Protein N6-(lipoyl)lysine  (cytosol)
   Genes: gez:FE251_04470

Genes: rtc:APU90_00900, gez:FE251_04470